One subsystem of AGORA2 Salmonella enterica subsp enterica serovar Agona str 03 O 05, a genome-scale metabolic model of Salmonella enterica subsp enterica serovar Agona str 03 O 05, version 2.01: 33 reactions and 64 genes.

- H2O + S-(2-Hydroxyacyl)glutathione <-> 2-Hydroxy carboxylate + Reduced glutathione in the cytosol. S-(2-Hydroxyacyl)glutathione hydrolase, encoded by WP_000286123.1.
- Reduced glutathione + methylglyoxal -> (R)-S-lactoylglutathionate(1-) in the cytosol. Lactoylglutathione Lyase (EC 4.4.1.5), encoded by SA03_RS09700 or WP_001237787.1.
- H2O + (R)-S-lactoylglutathionate(1-) -> Reduced glutathione + H+ + D-lactate in the cytosol. Hydroxyacylglutathione Hydrolase (EC 3.1.2.6), encoded by (WP_001052773.1 or SA03_RS28665) or WP_000286123.1.
- 2 Ferricytochrome c + D-lactate -> 2 Ferrocytochrome C + 2 H+ + Pyruvate in the cytosol. D-Lactate dehydrogenase irreversible (EC 1.1.2.4, 1.1.2.5), encoded by WP_000095234.1 or SA03_RS28090 or SA03_RS17630.
- 2-Oxobutanoate + H+ + Pyruvate -> (S)-2-Aceto-2-hydroxybutanoate + CO2 in the cytosol. 2-aceto-2-hydroxybutanoate synthase (EC 2.2.1.6), encoded by WP_000168438.1.
- Acetylenedicarboxylate + H2O + H+ <-> CO2 + Pyruvate in the cytosol. acetylenedicarboxylate carboxy-lyase (pyruvate-forming), encoded by WP_001173237.1.
- D-lactate + NAD+ <-> H+ + NADH + Pyruvate in the cytosol. D-Lactate Dehydrogenase (EC 1.1.1.28), encoded by (SA03_RS28090 or SA03_RS17630 or WP_000095234.1) or (SA03_RS28090 or SA03_RS17630 or WP_000095234.1).
- CoA + Pyruvate -> Acetyl-CoA + Formate in the cytosol. pyruvate formate lyase (EC 2.3.1.54), encoded by (SA03_RS26585 or SA03_RS18875 or SA03_RS23090) or (SA03_RS23085 or SA03_RS18865).
- Acetaldehyde + CoA + NAD+ <-> Acetyl-CoA + H+ + NADH in the cytosol. acetaldehyde dehydrogenase (acetylating) (EC 1.2.1.10), encoded by SA03_RS18130 or SA03_RS18595.
- Acetyl-CoA + Carboxybiotin-carboxyl-carrier protein -> Holocarboxylase (biotin covalent bound to Lys residue of apoC) + Malonyl-CoA in the cytosol. Acetyl-CoA:carbon-dioxide ligase (ADP-forming) (EC 6.4.1.2), encoded by SA03_RS27710 and SA03_RS21380.
- Acetyl-CoA + CO2 + Reduced ferredoxin <-> CoA + Oxidized ferredoxin + H+ + Pyruvate in the cytosol. Pyruvate-flavodoxin oxidoreductase (EC 1.2.7.-) (EC 1.2.7.1), encoded by SA03_RS17645.
- H2O + Pyruvate + Ubiquinone-8 -> Acetate + CO2 + Ubiquinol-8 in the cytosol. pyruvate oxidase (EC 1.2.2.2), encoded by SA03_RS22860.
- Acetate + ATP <-> Acetyl phosphate + ADP in the cytosol. acetate kinase (EC 2.7.2.1), encoded by (SA03_RS26590 or WP_000095689.1 or SA03_RS21235) or (WP_000120647.1 or SA03_RS26590 or WP_001001854.1).
- Acetyl phosphate + H2O -> Acetate + H+ + phosphate in the cytosol. acylphosphatase (2) (EC 3.6.1.7), encoded by SA03_RS19165.
- Acetate + Diphosphate -> Acetyl phosphate + phosphate in the cytosol. Pyrophosphate:acetate phosphotransferase, encoded by WP_000428749.1 or SA03_RS27015 or SA03_RS15890 or WP_000855343.1.
- Acetyl-CoA + phosphate <-> Acetyl phosphate + CoA in the cytosol. phosphotransacetylase (EC 2.3.1.8), encoded by WP_000086692.1 or SA03_RS21240.
- H+ + Pyruvate -> Acetaldehyde + CO2 in the cytosol. pyruvate decarboxylase (EC 4.1.1.1), encoded by SA03_RS21565 or SA03_RS21565.
- H+ + O2 + phosphate + Pyruvate -> Acetyl phosphate + CO2 + Hydrogen peroxide in the cytosol. pyruvate oxidase (EC 1.2.3.3), encoded by WP_000815324.1.
- D-lactate + Ubiquinone-8 -> Pyruvate + Ubiquinol-8 in the cytosol. D-lactate dehydrogenase (EC 1.1.2.4), encoded by WP_000095234.1 or SA03_RS28090 or SA03_RS17630.
- Aminoacetaldehyde + H2O + NAD+ <-> Glycine + 2 H+ + NADH in the cytosol. aldehyde dehydrogenase (aminoacetaldehyde, nad[c]) (EC 1.2.1.3), encoded by SA03_RS24075 or WP_000183988.1 or WP_001097674.1 or WP_000153505.1 or WP_001075642.1 or WP_000985847.1.
- (R)-Acetoin <-> (S)-Acetoin in the cytosol. (R)-Acetoin racemase, encoded by SA03_RS28760 or SA03_RS22325 or WP_000816286.1.
- CO2 + NADH + Succinyl-CoA -> 2-Oxoglutarate + CoA + NAD+ in the cytosol. 2-Oxogluterate synthase (EC 1.2.4.2, 1.8.1.4, 2.3.1.61), encoded by SA03_RS14275 or SA03_RS14270 or WP_000972961.1.
- D-Glyceraldehyde + H+ + NADH <-> Glycerol + NAD+ in the cytosol. alcohol dehydrogenase (glycerol) (EC 1.1.1.1), encoded by SA03_RS26920 or WP_000864936.1 or WP_000152567.1 or SA03_RS17215 or SA03_RS18130.
- enol-Oxaloacetate <-> Acetylenedicarboxylate + H2O in the cytosol. 2-Hydroxyethylenedicarboxylate hydro-lyase, encoded by WP_001173237.1.
- H2O + (S)-lactaldehyde + NAD+ -> 2 H+ + L-lactate + NADH in the cytosol. Lactaldehyde Dehydrogenase (EC 1.2.1.22), encoded by SA03_RS21815 or SA03_RS22145.
- L-lactate -> Acetaldehyde + Formate in the cytosol. S lactate acetaldehyde lyase formate forming, encoded by SA03_RS23555.
- 2 Ferricytochrome c + L-lactate -> 2 Ferrocytochrome C + 2 H+ + Pyruvate in the cytosol. L-Lactate dehydrogenase, irreversible, encoded by SA03_RS15400.
- L-lactate + Ubiquinone-8 -> Pyruvate + Ubiquinol-8 in the cytosol. L-Lactate dehydrogenase (ubiquinone) (EC 1.1.2.3), encoded by SA03_RS15400.
- L-lactate + Menaquinone 8 -> Menaquinol 8 + Pyruvate in the cytosol. L-Lactate dehydrogenase (menaquinone) (EC 1.1.2.3), encoded by SA03_RS15400.
- glycolaldehyde + H+ + NADH <-> 1,2-Ethanediol + NAD+ in the cytosol. Lactaldehyde reductase (glycolaldehyde), encoded by SA03_RS07960 or WP_000009261.1 or WP_000013562.1.
- L-malate + NADP+ -> CO2 + NADPH + Pyruvate in the cytosol. Malic Enzyme (NADP) (EC 1.1.1.40), encoded by SA03_RS18635 or WP_000344299.1.
- Dihydroxyacetone phosphate -> methylglyoxal + phosphate in the cytosol. Methylglyoxal Synthase (EC 4.2.3.3), encoded by SA03_RS19130 or WP_000424187.1.
- CO2 + H2O + Phosphoenolpyruvate -> H+ + Oxaloacetate + phosphate in the cytosol. phosphoenolpyruvate carboxylase (EC 4.1.1.31), encoded by WP_001005548.1 or SA03_RS22490.

Genes: WP_000286123.1, SA03_RS24075, WP_000183988.1, WP_001097674.1, WP_000153505.1, WP_001075642.1, WP_000985847.1, SA03_RS18130, SA03_RS18595, SA03_RS27710, SA03_RS21380, WP_000168438.1, SA03_RS26590, WP_000095689.1, SA03_RS21235, WP_000120647.1, WP_001001854.1, WP_001173237.1, SA03_RS28760, SA03_RS22325, WP_000816286.1, SA03_RS19165, SA03_RS14275, SA03_RS14270, WP_000972961.1, SA03_RS26920, WP_000864936.1, WP_000152567.1, SA03_RS17215, WP_000095234.1, SA03_RS28090, SA03_RS17630, WP_001052773.1, SA03_RS28665, SA03_RS23555, SA03_RS21815, SA03_RS22145, SA03_RS07960, WP_000009261.1, WP_000013562.1, SA03_RS09700, WP_001237787.1, SA03_RS15400, SA03_RS18635, WP_000344299.1, SA03_RS19130, WP_000424187.1, SA03_RS26585, SA03_RS18875, SA03_RS23090, SA03_RS23085, SA03_RS18865, SA03_RS17645, SA03_RS22860, WP_001005548.1, SA03_RS22490, WP_000428749.1, SA03_RS27015, SA03_RS15890, WP_000855343.1, WP_000086692.1, SA03_RS21240, SA03_RS21565, WP_000815324.1

Subsystem: Pyruvate metabolism